One subsystem of AGORA2 Streptococcus mutans NLML1, a genome-scale metabolic model of Streptococcus mutans NLML1, version 2.01: 5 reactions and 9 genes.

1. acetolactate decarboxylase, EC 4.1.1.5
   (S)-2-Acetolactate + H+ → (R)-Acetoin + CO2  (cytosol)
   Genes: budA or SMU89_RS08475

2. acetoin dehydrogenase complex, EC 2.3.1.190
   (R)-Acetoin + CoA + NAD+ ⇌ Acetaldehyde + Acetyl-CoA + H+ + NADH  (cytosol)
   Genes: SMU89_RS04075 and SMU89_RS04080 and SMU89_RS00795 and SMU89_RS0109570

3. R R butanediol dehydrogenase, EC 1.1.1.4
   R R 2 3 Butanediol + NAD+ ⇌ (R)-Acetoin + H+ + NADH  (cytosol)
   Genes: SMU89_RS02805

4. acyl-CoA dehydrogenase (butanoyl-CoA), EC 1.3.8.1
   crotonoyl-CoA(4-) + H+ + NADH ⇌ Butanoyl-CoA + NAD+  (cytosol)
   Genes: SMU89_RS08020

5. succinate-semialdehyde dehydrogenase (NAD), reversible, EC 1.2.1.16, 1.2.1.24
   H2O + NAD+ + Succinic semialdehyde ⇌ 2 H+ + NADH + Succinate  (cytosol)
   Genes: SMU89_RS07425

Genes: budA, SMU89_RS08475, SMU89_RS08020, SMU89_RS04075, SMU89_RS04080, SMU89_RS00795, SMU89_RS0109570, SMU89_RS02805, SMU89_RS07425

Subsystem: Butanoate metabolism